Lreu_LR3 (Lactobacillus_reuteri_MM41A_GEM), a genome-scale metabolic model of Limosilactobacillus reuteri: subsystems with one or two reactions
The model file names no subsystems; reactions are grouped by the subsystem or pathway that their identifiers have in BiGG, VMH, KEGG or MetaCyc, so a group may be only a fragment of its pathway.

Transport of unknown mechanism
- 4-Aminobenzoate [cytosol] ⇌ 4-Aminobenzoate [extracellular space]. 4 Aminobenzoate mitochondrial transport via diffusion, no gene assigned.

Valine, leucine, and isoleucine metabolism
- 2-Oxobutanoate + H+ + Pyruvate → (S)-2-Aceto-2-hydroxybutanoate + CO2 in the cytosol. 2-aceto-2-hydroxybutanoate synthase (EC 2.2.1.6), encoded by (b3670_missing and DKZ29_05210) or (b0077_missing and b0078_missing).
- H+ + 2 Pyruvate → (S)-2-Acetolactate + CO2 in the cytosol. Acetolactate synthase (EC 2.2.1.6), encoded by (LLMG_RS06470_missing or LLMG_RS06480_missing or LLMG_RS06485_missing or DKZ29_05210) or ((b0077_missing and b0078_missing) or (b3670_missing and DKZ29_05210)).

Carbohydrate Metabolism
- (S)-2-Acetolactate + H+ → R Acetoin + CO2 in the cytosol. Acetolactate decarboxylase (EC 4.1.1.5), encoded by LLMG_RS07390_missing or DKZ29_05215.
- ATP + Undecaprenol → ADP + H+ + Undecaprenyl phosphate in the cytosol. undecaprenol kinase, encoded by DKZ29_05800.

Riboflavin metabolism
- FMN + H2O → Phosphate + Riboflavin in the cytosol. Acid phosphatase (FMN) (EC 3.1.3.102, 3.1.3.2), encoded by b0446_missing or b3812_missing or DKZ29_04670.

Nucleotides and nucleic acids
- ATP + Deoxycytidine ⇌ ADP + DCMP + H+ in the cytosol. Deoxycytidine kinase (EC 2.7.1.145, 2.7.1.213, 2.7.1.74), encoded by DKZ29_01865.
- ATP + Deoxyinosine → ADP + DIMP in the cytosol. Deoxyinosine kinase, encoded by DKZ29_06395 or DKZ29_08590.

Vitamins and Cofactor Biosynthesis
- adenosyl-cobyric acid + 1-Aminopropan-2-ol + ATP ⇌ Adenosyl cobinamide + ADP + H+ + Phosphate in the cytosol. Adenosylcobinamide-phosphate synthase (EC 6.3.1.10), encoded by DKZ29_02200.
- D-4'-Phosphopantothenate + CTP + L-Cysteine → N-((R)-4-Phosphopantothenoyl)-L-cysteine + CDP + H+ + Phosphate in the cytosol. Phosphopantothenate-cysteine ligase (EC 6.3.2.5), encoded by DKZ29_03580.

Thiamine metabolism
- 5-amino-1-(5-phospho-D-ribosyl)imidazole + H2O → 4-Amino-5-hydroxymethyl-2-methylpyrimidine + Glycolaldehyde + 0.5 O2 + Phosphate in the cytosol. 4 amino 5 hydroxymethyl 2 methylpyrimidine synthetase, encoded by lp_3492_missing or lp_1072_missing or DKZ29_11320.
- ATP + Thiamin → AMP + H+ + Thiamine diphosphate in the cytosol. Thiamine diphosphokinase (EC 2.7.6.2), encoded by DKZ29_03620.

IMP Biosynthesis
- 5-amino-1-(5-phospho-D-ribosyl)imidazole + CO2 → 5-amino-1-(5-phospho-D-ribosyl)imidazole-4-carboxylate + H+ in the cytosol. Phosphoribosylaminoimidazole carboxylase (EC 4.1.1.21), encoded by (DKZ29_05225 and DKZ29_05220) or (DKZ29_01280 and DKZ29_05220).

1 2 Propanediol Catabolism
- NAD+ + 1-Propanol ⇌ H+ + NADH + Propanal in the cytosol. alcohol dehydrogenase (propanol) (EC 1.1.1.1, 1.1.1.2, 1.1.1.202), encoded by DKZ29_04345 or DKZ29_02140.

Peptidoglycan biosynthesis
- N-Acetyl-D-muramoyl-L-alanine + H2O → N-Acetyl-D-muramoate + L-Alanine in the cytosol. N-acetylmuramoyl-L-alanine amidase (EC 3.5.1.28), encoded by DKZ29_11335 or DKZ29_01480.

Coenzymes and prosthetic groups
- 2-Demethylmenaquinone 7 + S-Adenosyl-L-methionine + NADPH → S-Adenosyl-L-homocysteine + Menaquinol 7 + NADP+ in the cytosol. S-adenosylmethione:2-demthylmenaquinone methyltransferase (menaquinone 7), encoded by DKZ29_11590.

ATP-driven transport
- L-Arginine [extracellular space] + ATP [cytosol] + H2O [cytosol] → ADP [cytosol] + L-Arginine [cytosol] + H+ [cytosol] + Phosphate [cytosol]. L-arginine transport via ABC system (EC 3.6.3.21), encoded by DKZ29_05750 or DKZ29_05745.

Biomass and maintenance functions
- ATP + H2O → ADP + H+ + Phosphate in the cytosol. ATP maintenance requirement (EC 3.6.1.15, 3.6.1.3, 3.6.1.5, 3.6.1.8, 3.6.3.1, 3.6.3.10, 3.6.3.11, 3.6.3.12, 3.6.3.14, 3.6.3.15, 3.6.3.16, 3.6.3.17, 3.6.3.18, 3.6.3.19, 3.6.3.2, 3.6.3.20, 3.6.3.21, 3.6.3.22, 3.6.3.23, 3.6.3.24, 3.6.3.25, 3.6.3.26, 3.6.3.27, 3.6.3.28, 3.6.3.29, 3.6.3.3, 3.6.3.30, 3.6.3.31, 3.6.3.32, 3.6.3.33, 3.6.3.34, 3.6.3.35, 3.6.3.36, 3.6.3.37, 3.6.3.38, 3.6.3.39, 3.6.3.4, 3.6.3.40, 3.6.3.41, 3.6.3.42, 3.6.3.43, 3.6.3.44, 3.6.3.46, 3.6.3.47, 3.6.3.48, 3.6.3.49, 3.6.3.5, 3.6.3.50, 3.6.3.51, 3.6.3.52, 3.6.3.53, 3.6.3.54, 3.6.3.6, 3.6.3.7, 3.6.3.8, 3.6.3.9, 3.6.4.1, 3.6.4.10, 3.6.4.11, 3.6.4.12, 3.6.4.13, 3.6.4.2, 3.6.4.3, 3.6.4.4, 3.6.4.5, 3.6.4.6, 3.6.4.7, 3.6.4.8, 3.6.4.9), encoded by b0650_missing or DKZ29_03610.

Transport, Inner Membrane
- Cellobiose [extracellular space] + Phosphoenolpyruvate [cytosol] → 6-Phospho-beta-D-glucosyl-(1,4)-D-glucose [cytosol] + Pyruvate [cytosol]. Cellobiose transport via PEPPyr PTS, encoded by (((DKZ29_09275 and LLMG_RS02230_missing and LLMG_RS02225_missing and LLMG_RS02240_missing and DKZ29_06610) or (DKZ29_09275 and DKZ29_06610)) or ((DKZ29_09270 and b2715_missing and b2415_missing) or (b1737_missing and b1738_missing and b1736_missing and DKZ29_09270 and b2415_missing))) or ((((lp_3008_missing and lp_3009_missing and lp_3010_missing) or (lp_2780_missing and lp_2781_missing)) and DKZ29_09275 and DKZ29_06610) or (DKZ29_09275 and DKZ29_06610)).

Benzoate degradation
- 4-Carboxymuconolactone → 5-Oxo-4,5-dihydrofuran-2-acetate + CO2 + H+ in the cytosol. 4 carboxymuconolactone decarboxylase (EC 4.1.1.44), encoded by LLMG_RS11185_missing or DKZ29_10125.

Membrane bioenergetics
- 2 H+ [cytosol] + Menaquinol 7 [cytosol] + 0.5 O2 [cytosol] → H2O [cytosol] + 2 H+ [extracellular space] + Menaquinone 7 [cytosol]. Menaquinol oxidase  71 protons, encoded by ((LLMG_RS09325_missing and DKZ29_03930 and DKZ29_03925 and DKZ29_03940) or ((DKZ29_03925 and DKZ29_03930) and lp_1128_missing and DKZ29_03940)) or (LAR_RS02690_missing or DKZ29_03930 or DKZ29_03925 or DKZ29_03940). Closed in the default model.
- H+ + Menaquinone 7 + NADH → Menaquinol 7 + NAD+ in the cytosol. NADH dehydrogenase  Menaquinone 7  no proton, encoded by (DKZ29_03945 or LLMG_RS08715_missing) or (DKZ29_03945 or lp_1069_missing). Closed in the default model.

Folate biosynthesis
- Dihydroneopterin [default] → 2 Amino 4 hydroxy 6 hydroxymethyl 7 8 dihydropteridine [cytosol] + Glycolaldehyde [cytosol]. dihydroneopterin aldolase, encoded by DKZ29_07770.

Amino acids and related molecules
- N Formyl L methionine + H2O → Formate + L-Methionine in the cytosol. Formylmethionine deformylase (EC 3.5.1.31), encoded by DKZ29_01910 or DKZ29_00270.
- H2O + S-Ribosyl-L-homocysteine → L-Homocysteine + D-Ribose in the cytosol. ribosylhomocysteinase (EC 4.4.1.21), encoded by DKZ29_09455.

Cholesterol metabolism
- Farnesyl diphosphate + Isopentenyl diphosphate → Geranylgeranyl diphosphate + Diphosphate in the cytosol. farnesyltranstransferase (EC 2.5.1.29), encoded by DKZ29_03545 or DKZ29_11550.
- CoA + H+ + Hydroxymethylglutaryl CoA ⇌ Acetoacetyl-CoA + Acetyl-CoA + H2O in the cytosol. Hydroxymethylglutaryl CoA synthase (EC 2.3.3.10), encoded by DKZ29_00445.

Teichoic acid biosynthesis
- CTP + Glycerol 3-phosphate + H+ → CDPglycerol + Diphosphate in the cytosol. glycerol-3-phosphate cytidylyltransferase (EC 2.7.7.39), encoded by DKZ29_07785.
- all-trans-Hexaprenyl diphosphate + Isopentenyl diphosphate → All-trans-Heptaprenyl diphosphate + Diphosphate in the cytosol. trans-hexaprenyltranstransferase (EC 2.5.1.-), encoded by DKZ29_11550.

Galactose metabolism
- Alpha-D-Galactose 1-phosphate + H+ + UTP ⇌ Diphosphate + UDPgalactose in the cytosol. Galactose 1 phosphate uridylyltransferase (EC 2.7.7.10, 2.7.7.64), encoded by DKZ29_05570.
- H2O [cytosol] + Raffinose [default] → D-Galactose [cytosol] + Sucrose [default]. Raffinose galactohydrolase (EC 3.2.1, 3.2.1.22), encoded by DKZ29_03135.

Lipopolysaccharide Biosynthesis / Recycling
- Glucosyl-inner core oligosaccharide lipid A + UDPglucose → Galactosyl-glucosyl-inner core oligosaccharide lipid A + H+ + UDP in the cytosol. Galactosyltransferase I (LPS core synthesis), encoded by DKZ29_10030.
- Glucosyl-O-acetyl-rhamanosyl-N-acetylglucosamyl-undecaprenyl diphosphate + UDP-D-galacto-1,4-furanose → Galactofuranosyl-glucosyl-O-acetyl-rhamanosyl-N-acetylglucosamyl-undecaprenyl diphosphate + H+ + UDP in the cytosol. Galactofuranosyltransferase (LPS O16 antigen biosynthesis), encoded by DKZ29_10025.

Glutamate metabolism
- ATP + L-Glutamate + Ammonium → ADP + L-Glutamine + H+ + Phosphate in the cytosol. Glutamine synthetase (EC 6.3.1.2), encoded by DKZ29_01800.
- L-Glutamine + H2O → L-Glutamate + Ammonium in the cytosol. Glutaminase (EC 1.4.1.13, 1.4.7.1, 3.5.1.2, 3.5.1.38, 4.3.3.6, 6.3.4.2, 6.3.5.2, 6.3.5.4, 6.3.5.5), encoded by b0485_missing or DKZ29_11205.

Putative Transporters
- 4-Aminobutanoate [cytosol] + L-Glutamate [default] ⇌ 4-Aminobutanoate [extracellular space] + L-Glutamate [cytosol]. 4-aminobutyrate/glutamate antiport, encoded by LLMG_RS05965_missing.

Glyoxylate Metabolism
- ATP + (R)-Glycerate → 3-Phospho-D-glycerate + ADP + H+ in the cytosol. glycerate kinase (EC 2.7.1.31), encoded by DKZ29_00230.

Histidine metabolism
- H+ + L-Histidine → CO2 + Histamine in the cytosol. histidine decarboxylase (EC 4.1.1.22, 4.1.1.28), encoded by DKZ29_03710.
- ATP + Alpha-D-Ribose 5-phosphate ⇌ AMP + H+ + 5-Phospho-alpha-D-ribose 1-diphosphate in the cytosol. Phosphoribosylpyrophosphate synthetase (EC 2.7.6.1), encoded by (DKZ29_04900 or LLMG_RS10225_missing) or (DKZ29_04900 or DKZ29_00170).

Starch and sucrose metabolism
- H2O + Maltose → 2 D-Glucose in the cytosol. alpha-glucosidase (EC 3.2.1.20), encoded by DKZ29_10690.
- Maltose + Phosphate ⇌ Beta D Glucose 1 phosphate + D-Glucose in the cytosol. Maltose phosphorylase (EC 2.4.1.8), encoded by ((DKZ29_05330 or LLMG_RS02310_missing) or (DKZ29_05330 or lp_0028_missing or lp_1730_missing or lp_3530_missing)) or (DKZ29_05330 or DKZ29_08745).

Nicotinate and nicotinamide metabolism
- H+ + Nicotinate + 5-Phospho-alpha-D-ribose 1-diphosphate → Nicotinate D-ribonucleotide + Diphosphate in the cytosol. NAPRTase (rev) (EC 2.4.2.11), encoded by DKZ29_07135 or DKZ29_02475.

Aromatic Compounds Degradation, Nicotinic acid pathway
- H2O + Maleamate → Maleate + Ammonium in the cytosol. Pyrazinamidase (EC 3.5.1.107), encoded by DKZ29_07140.

Fructose and mannose metabolism
- NAD+ [cytosol] + D-Sorbitol [default] → D-Fructose [cytosol] + H+ [cytosol] + NADH [cytosol]. D sorbitol dehydrogenase (EC 1.1.1.14, 1.1.1.15), encoded by DKZ29_06960.

PEP-dependent transporter
- Phosphoenolpyruvate [cytosol] + D-Sorbitol [extracellular space] → Pyruvate [cytosol] + D-Sorbitol 6-phosphate [cytosol]. D-sorbitol transport via PEP:Pyr PTS, encoded by ((lp_3652_missing and lp_3653_missing and lp_3654_missing) or (lp_3618_missing and lp_3619_missing and lp_3620_missing)) and DKZ29_09275 and DKZ29_06610.

Selenoamino acid metabolism
- Reduced dithiothreitol + L-Selenocysteine → L-Alanine + Oxidized dithiothreitol + H+ + Selenide in the cytosol. selenocysteine lyase, encoded by DKZ29_11025 or DKZ29_00140 or DKZ29_03225.

Transport, Outer Membrane Porin
- Sucrose [extracellular space] ⇌ Sucrose [default]. Sucrose transport via permease, encoded by DKZ29_05100.

Tryptophan metabolism
- 2-Oxoglutarate + L-Tryptophan ⇌ L-Glutamate + Indolepyruvate in the cytosol. Tryptophan transaminase (EC 2.6.1.27), encoded by DKZ29_09655 or (DKZ29_10190 or lp_2684_missing).

Polyprenyl Metabolism
- all-trans-Decaprenyl diphosphate + Isopentenyl diphosphate → Diphosphate + Undecaprenyl diphosphate in the cytosol. undecaprenyl-diphosphate synthase, encoded by DKZ29_07780.